Pathway: Metabolic pathways - Aquicella siphonis (part 2 of 6)
KEGG pathway asip01100
Organism: Aquicella siphonis (Prokaryotes > Bacteria > other Gammaproteobacteria > Aquicella)
Genes are placed on KEGG's reference pathway by orthology. The organism may not use every step.

## CMP-KDO biosynthesis, ribulose-5P => CMP-KDO (module M00063, complete in this genome)
Step 4: 3-Deoxy-D-manno-octulosonate <=> CMP-3-deoxy-D-manno-octulosonate. CTP + 3-Deoxy-D-manno-octulosonate <=> Diphosphate + CMP-3-deoxy-D-manno-octulosonate (R03351, EC 2.7.7.38). Catalysed by 3-deoxy-manno-octulosonate cytidylyltransferase (CMP-KDO synthetase): kdsB (AQUSIP_01910).

## Histidine degradation, histidine => N-formiminoglutamate => glutamate (module M00045, complete in this genome)
Step 1: L-Histidine <=> Urocanate. L-Histidine <=> Urocanate + Ammonia (R01168, EC 4.3.1.3). Catalysed by histidine ammonia-lyase: hutH (AQUSIP_25790).
Step 2: Urocanate <=> 4-Imidazolone-5-propanoate. 4-Imidazolone-5-propanoate <=> Urocanate + H2O (R02914, EC 4.2.1.49). Catalysed by urocanate hydratase: hutU (AQUSIP_25780).
Step 3: 4-Imidazolone-5-propanoate <=> N-Formimino-L-glutamate. 4-Imidazolone-5-propanoate + H2O <=> N-Formimino-L-glutamate (R02288, EC 3.5.2.7). Catalysed by imidazolonepropionase: hutI (AQUSIP_25760).
Step 4: N-Formimino-L-glutamate <=> N-Formyl-L-glutamate. Reaction R02286. No gene is listed for this step.
Step 5: N-Formyl-L-glutamate <=> L-Glutamate. Reaction R00525. No gene is listed for this step.
  Alternative to steps 4-5: N-Formimino-L-glutamate <=> L-Glutamate. N-Formimino-L-glutamate + H2O <=> L-Glutamate + Formamide (R02285, EC 3.5.3.8). Catalysed by formiminoglutamase: hutG_1 (AQUSIP_19210), hutG_2 (AQUSIP_25770).

## Glycine cleavage system (module M00621, complete in this genome)
Step 1: Glycine + Lipoylprotein <=> [Protein]-S8-aminomethyldihydrolipoyllysine + CO2 (R03425, EC 1.4.4.2). Catalysed by glycine cleavage system P protein (glycine dehydrogenase) subunit 1: gcvPA (AQUSIP_01820); glycine cleavage system P protein (glycine dehydrogenase) subunit 2: gcvPB (AQUSIP_01830).
Step 2: [Protein]-S8-aminomethyldihydrolipoyllysine + Tetrahydrofolate <=> Dihydrolipoylprotein + 5,10-Methylenetetrahydrofolate + Ammonia (R04125, EC 2.1.2.10). Catalysed by glycine cleavage system T protein (aminomethyltransferase): gcvT (AQUSIP_01800).
Step 3: Dihydrolipoylprotein <=> Lipoylprotein. Dihydrolipoylprotein + NAD+ <=> Lipoylprotein + NADH + H+ (R03815, EC 1.8.1.4). Catalysed by dihydrolipoyl dehydrogenase: lpdA.
Step 4: From the substrate of step 2: Glycine + Tetrahydrofolate <=> Ammonia + 5,10-Methylenetetrahydrofolate. Glycine + Tetrahydrofolate + NAD+ <=> 5,10-Methylenetetrahydrofolate + Ammonia + CO2 + NADH + H+ (R01221, EC 1.4.1.27). Catalysed by glycine cleavage system P protein (glycine dehydrogenase) subunit 1: gcvPA; glycine cleavage system P protein (glycine dehydrogenase) subunit 2: gcvPB; dihydrolipoyl dehydrogenase: lpdA; glycine cleavage system T protein (aminomethyltransferase): gcvT; glycine cleavage system H protein: gcvH (AQUSIP_01810).

## Fatty acid biosynthesis, initiation (module M00082, complete in this genome)
Step 1: Acetyl-CoA <=> Malonyl-CoA. ATP + Acetyl-CoA + HCO3- <=> ADP + Orthophosphate + Malonyl-CoA (R00742, EC 6.4.1.2). Catalysed by acetyl-CoA carboxylase, biotin carboxylase subunit: accC (AQUSIP_19940); acetyl-CoA carboxylase carboxyl transferase subunit alpha: accA (AQUSIP_10810); acetyl-CoA carboxylase carboxyl transferase subunit beta: accD (AQUSIP_11580); acetyl-CoA carboxylase biotin carboxyl carrier protein: accB (AQUSIP_19930).
Step 2: Malonyl-CoA <=> Malonyl-[acyl-carrier protein]. Malonyl-CoA + Acyl-carrier protein <=> CoA + Malonyl-[acyl-carrier protein] (R01626, EC 2.3.1.39). Catalysed by [acyl-carrier-protein] S-malonyltransferase: fabD (AQUSIP_12210).
Step 3: From the substrate of step 1: Acetyl-CoA <=> Acetyl-[acyl-carrier protein]. Reaction R01624. No gene is listed for this step.
Step 4: Acetyl-[acyl-carrier protein] + Malonyl-[acyl-carrier protein] <=> Acetoacetyl-[acp]. Reaction R04355 (fabF), as in step 1 of module M00083.
  Alternative to steps 3-4: Acetyl-CoA + Malonyl-[acyl-carrier protein] <=> Acetoacetyl-[acp]. Acetyl-CoA + Malonyl-[acyl-carrier protein] <=> Acetoacetyl-[acp] + CoA + CO2 (R10707, EC 2.3.1.180). Catalysed by 3-oxoacyl-[acyl-carrier-protein] synthase III: fabH (AQUSIP_12220).

## dTDP-L-Rha biosynthesis, Glc-1P => dTDP-L-Rha (module M00793, complete in this genome)
Step 1: D-Glucose 1-phosphate <=> dTDP-glucose. dTTP + D-Glucose 1-phosphate <=> Diphosphate + dTDP-glucose (R02328, EC 2.7.7.24). Catalysed by glucose-1-phosphate thymidylyltransferase: rmlA1 (AQUSIP_16380).
Step 2: dTDP-glucose <=> dTDP-4-oxo-6-deoxy-D-glucose. dTDP-glucose <=> dTDP-4-oxo-6-deoxy-D-glucose + H2O (R06513, EC 4.2.1.46). Catalysed by dTDP-glucose 4,6-dehydratase: rfbB (AQUSIP_16410).
Step 3: dTDP-4-oxo-6-deoxy-D-glucose <=> dTDP-4-dehydro-beta-L-rhamnose (R06514, EC 5.1.3.13). Catalysed by dTDP-4-dehydrorhamnose 3,5-epimerase: rmlC (AQUSIP_16390).
Step 4: dTDP-4-dehydro-beta-L-rhamnose <=> dTDP-L-rhamnose. dTDP-L-rhamnose + NADP+ <=> dTDP-4-dehydro-beta-L-rhamnose + NADPH + H+ (R02777, EC 1.1.1.133). Catalysed by dTDP-4-dehydrorhamnose reductase: rmlD (AQUSIP_16400).

## Lipoic acid biosynthesis, plants and bacteria, octanoyl-ACP => dihydrolipoyl-E2/H (module M00881, complete in this genome)
Step 1: Octanoyl-[acp] <=> [Lipoyl-carrier protein E2]-N6-octanoyl-L-lysine. Octanoyl-[acp] + Lipoyl-carrier protein E2 <=> [Lipoyl-carrier protein E2]-N6-octanoyl-L-lysine + Acyl-carrier protein (R12427, EC 2.3.1.181). Catalysed by lipoyl(octanoyl) transferase: lipB (AQUSIP_18190).
Step 2: [Lipoyl-carrier protein E2]-N6-octanoyl-L-lysine <=> Enzyme N6-(dihydrolipoyl)lysine. [Lipoyl-carrier protein E2]-N6-octanoyl-L-lysine + [Fe-S] cluster scaffold protein carrying a [4Fe-4S]2+ cluster + 2 S-Adenosyl-L-methionine + 2 Reduced [2Fe-2S] ferredoxin + 8 H+ <=> Enzyme N6-(dihydrolipoyl)lysine + [Fe-S] cluster scaffold protein + 2 Hydrogen sulfide + 4 Fe2+ + 2 L-Methionine + 2 5'-Deoxyadenosine + 2 Oxidized [2Fe-2S] ferredoxin (R12423, EC 2.8.1.8). Catalysed by lipoyl synthase: lipA (AQUSIP_18200).
Step 3: From the substrate of step 1: Octanoyl-[acp] <=> [Glycine cleavage system H]-N6-octanoyl-L-lysine. Octanoyl-[acp] + Glycine cleavage system H <=> [Glycine cleavage system H]-N6-octanoyl-L-lysine + Acyl-carrier protein (R12428, EC 2.3.1.181). Catalysed by lipoyl(octanoyl) transferase: lipB.
Step 4: [Glycine cleavage system H]-N6-octanoyl-L-lysine <=> Dihydrolipoylprotein. [Glycine cleavage system H]-N6-octanoyl-L-lysine + [Fe-S] cluster scaffold protein carrying a [4Fe-4S]2+ cluster + 2 S-Adenosyl-L-methionine + 2 Reduced [2Fe-2S] ferredoxin + 8 H+ <=> Dihydrolipoylprotein + [Fe-S] cluster scaffold protein + 2 Hydrogen sulfide + 4 Fe2+ + 2 L-Methionine + 2 5'-Deoxyadenosine + 2 Oxidized [2Fe-2S] ferredoxin (R12424, EC 2.8.1.8). Catalysed by lipoyl synthase: lipA.

## GDP-DDmanHep biosynthesis, sedoheptulose-7P => GDP-DDmanHep (module M01028, complete in this genome)
Step 1: Sedoheptulose 7-phosphate <=> D-glycero-alpha-D-manno-Heptose 7-phosphate (R09769, EC 5.3.1.28). Catalysed by D-sedoheptulose 7-phosphate isomerase: gmhA_1 (AQUSIP_16690), gmhA_2 (AQUSIP_18130).
Step 2: D-glycero-alpha-D-manno-Heptose 7-phosphate <=> D-glycero-alpha-D-manno-Heptose 1,7-bisphosphate. D-glycero-alpha-D-manno-Heptose 7-phosphate + ATP <=> D-glycero-alpha-D-manno-Heptose 1,7-bisphosphate + ADP (R09770, EC 2.7.1.168). Catalysed by D-glycero-alpha-D-manno-heptose-7-phosphate kinase: hddA (AQUSIP_17830).
Step 3: D-glycero-alpha-D-manno-Heptose 1,7-bisphosphate <=> D-glycero-alpha-D-manno-Heptose 1-phosphate. D-glycero-alpha-D-manno-Heptose 1,7-bisphosphate + H2O <=> D-glycero-alpha-D-manno-Heptose 1-phosphate + Orthophosphate (R09771, EC 3.1.3.83). Catalysed by D-glycero-D-manno-heptose 1,7-bisphosphate phosphatase: AQUSIP_01000.
Step 4: D-glycero-alpha-D-manno-Heptose 1-phosphate <=> GDP-D-glycero-alpha-D-manno-heptose. D-glycero-alpha-D-manno-Heptose 1-phosphate + GTP <=> GDP-D-glycero-alpha-D-manno-heptose + Diphosphate (R09772, EC 2.7.7.71). Catalysed by D-glycero-alpha-D-manno-heptose 1-phosphate guanylyltransferase: hddC_2 (AQUSIP_18120).

## UDP-MurNAc biosynthesis, anhMurNAc => UDP-MurNAc (module M00996, complete in this genome)
Step 1: 1,6-Anhydro-N-acetyl-beta-muramate <=> N-Acetylmuramic acid 6-phosphate. ATP + 1,6-Anhydro-N-acetyl-beta-muramate + H2O <=> ADP + N-Acetylmuramic acid 6-phosphate (R12755, EC 2.7.1.170). Catalysed by anhydro-N-acetylmuramic acid kinase: anmK (AQUSIP_04190).
Step 2: N-Acetylmuramic acid 6-phosphate <=> N-Acetylmuramate. N-Acetylmuramic acid 6-phosphate + H2O <=> N-Acetylmuramate + Orthophosphate (R11785, EC 3.1.3.105). Catalysed by N-acetyl-D-muramate 6-phosphate phosphatase: gph (AQUSIP_14060).
Step 3: N-Acetylmuramate <=> N-Acetylmuramic acid alpha-1-phosphate. N-Acetylmuramate + ATP <=> N-Acetylmuramic acid alpha-1-phosphate + ADP (R11024, EC 2.7.1.221). Catalysed by N-acetylmuramate 1-kinase: AQUSIP_03300.
Step 4: N-Acetylmuramic acid alpha-1-phosphate <=> UDP-N-acetylmuramate. N-Acetylmuramic acid alpha-1-phosphate + UTP <=> UDP-N-acetylmuramate + Diphosphate (R11025, EC 2.7.7.99). Catalysed by N-acetyl-alpha-D-muramate 1-phosphate uridylyltransferase: hddC_1 (AQUSIP_03310).

## Serine biosynthesis, glycerate-3P => serine (module M00020, complete in this genome)
Step 1: 3-Phospho-D-glycerate <=> 3-Phosphonooxypyruvate. 3-Phospho-D-glycerate + NAD+ <=> 3-Phosphonooxypyruvate + NADH + H+ (R01513, EC 1.1.1.95). Catalysed by D-3-phosphoglycerate dehydrogenase / 2-oxoglutarate reductase: serA (AQUSIP_09390).
Step 2: 3-Phosphonooxypyruvate <=> O-Phospho-L-serine. O-Phospho-L-serine + 2-Oxoglutarate <=> 3-Phosphonooxypyruvate + L-Glutamate (R04173, EC 2.6.1.52). Catalysed by phosphoserine aminotransferase: serC (AQUSIP_14000).
Step 3: O-Phospho-L-serine <=> L-Serine. O-Phospho-L-serine + H2O <=> L-Serine + Orthophosphate (R00582, EC 3.1.3.3). Catalysed by phosphoserine phosphatase: AQUSIP_09380.

## UDP-Glc biosynthesis, Glc => UDP-Glc (module M00549, complete in this genome)
Step 1: alpha-D-Glucose <=> alpha-D-Glucose 6-phosphate. Reaction R01786 (glk), as in step 1 of module M00001.
Step 2: alpha-D-Glucose 6-phosphate <=> D-Glucose 1-phosphate. D-Glucose 1-phosphate <=> alpha-D-Glucose 6-phosphate (R00959, EC 5.4.2.2). Catalysed by phosphomannomutase / phosphoglucomutase: algC (AQUSIP_01760).
Step 3: D-Glucose 1-phosphate <=> UDP-glucose. UTP + D-Glucose 1-phosphate <=> Diphosphate + UDP-glucose (R00289, EC 2.7.7.9). Catalysed by UTP--glucose-1-phosphate uridylyltransferase: gtaB (AQUSIP_17730).

## Phosphatidylethanolamine (PE) biosynthesis, PA => PS => PE (module M00093, complete in this genome)
Step 1: Phosphatidate <=> CDP-diacylglycerol. CTP + Phosphatidate <=> Diphosphate + CDP-diacylglycerol (R01799, EC 2.7.7.41). Catalysed by phosphatidate cytidylyltransferase: cdsA (AQUSIP_06130).
Step 2: CDP-diacylglycerol <=> Phosphatidylserine. CDP-diacylglycerol + L-Serine <=> CMP + Phosphatidylserine (R01800, EC 2.7.8.8). Catalysed by CDP-diacylglycerol---serine O-phosphatidyltransferase: AQUSIP_14420.
Step 3: Phosphatidylserine <=> Phosphatidylethanolamine. Phosphatidylserine <=> Phosphatidylethanolamine + CO2 (R02055, EC 4.1.1.65). Catalysed by phosphatidylserine decarboxylase: psd (AQUSIP_21350).

## C10-C20 isoprenoid biosynthesis, bacteria (module M00364, complete in this genome)
Step 1: Dimethylallyl diphosphate + Isopentenyl diphosphate <=> Geranyl diphosphate. Dimethylallyl diphosphate + Isopentenyl diphosphate <=> Diphosphate + Geranyl diphosphate (R01658, EC 2.5.1.1). Catalysed by farnesyl diphosphate synthase: ispA (AQUSIP_18490).
Step 2: Geranyl diphosphate + Isopentenyl diphosphate <=> trans,trans-Farnesyl diphosphate. Geranyl diphosphate + Isopentenyl diphosphate <=> Diphosphate + trans,trans-Farnesyl diphosphate (R02003, EC 2.5.1.10). Catalysed by farnesyl diphosphate synthase: ispA.
Step 3: trans,trans-Farnesyl diphosphate + Isopentenyl diphosphate <=> Geranylgeranyl diphosphate. Reaction R02061. No gene is listed for this step.

## Glutathione biosynthesis, glutamate => glutathione (module M00118, complete in this genome)
Step 1: L-Glutamate <=> gamma-L-Glutamyl-L-cysteine. ATP + L-Glutamate + L-Cysteine <=> ADP + Orthophosphate + gamma-L-Glutamyl-L-cysteine (R00894, EC 6.3.2.2). Catalysed by glutamate---cysteine ligase: AQUSIP_03600; glutamate---cysteine ligase / carboxylate-amine ligase: ybdK_1 (AQUSIP_01090), ybdK_2 (AQUSIP_09190).
Step 2: gamma-L-Glutamyl-L-cysteine <=> Glutathione. ATP + gamma-L-Glutamyl-L-cysteine + Glycine <=> ADP + Orthophosphate + Glutathione (R00497, EC 6.3.2.3). Catalysed by glutathione synthase: gshB (AQUSIP_03610).

## Proline degradation, proline => glutamate (module M00970, complete in this genome)
Step 1: L-Proline <=> (S)-1-Pyrroline-5-carboxylate. L-Proline + Quinone <=> (S)-1-Pyrroline-5-carboxylate + Hydroquinone (R01253, EC 1.5.5.2). Catalysed by RHH-type transcriptional regulator, proline utilization regulon repressor / proline dehydrogenase / delta 1-pyrroline-5-carboxylate dehydrogenase: putA (AQUSIP_05450).
Step 2: (S)-1-Pyrroline-5-carboxylate <=> L-Glutamate 5-semialdehyde. L-Glutamate 5-semialdehyde <=> (S)-1-Pyrroline-5-carboxylate + H2O (R03314). Non-enzymatic.
Step 3: L-Glutamate 5-semialdehyde <=> L-Glutamate. L-Glutamate 5-semialdehyde + NADP+ + H2O <=> L-Glutamate + NADPH + H+ (R13148, EC 1.2.1.88). Catalysed by RHH-type transcriptional regulator, proline utilization regulon repressor / proline dehydrogenase / delta 1-pyrroline-5-carboxylate dehydrogenase: putA.

## beta-Oxidation (module M00087, partly present)
Step 1: Palmitoyl-CoA <=> trans-Hexadec-2-enoyl-CoA. Palmitoyl-CoA + FAD <=> trans-Hexadec-2-enoyl-CoA + FADH2 (R01279, EC 1.3.99.-). Catalysed by acyl-CoA dehydrogenase: fadE_1 (AQUSIP_11840), fadE_2 (AQUSIP_11870).
Step 2: trans-Hexadec-2-enoyl-CoA <=> (S)-3-Hydroxyhexadecanoyl-CoA. (S)-3-Hydroxyhexadecanoyl-CoA <=> trans-Hexadec-2-enoyl-CoA + H2O (R04738, EC 4.2.1.17). Catalysed by 3-hydroxyacyl-CoA dehydrogenase / enoyl-CoA hydratase / 3-hydroxybutyryl-CoA epimerase: fadJ (AQUSIP_11820).
Step 3: (S)-3-Hydroxyhexadecanoyl-CoA <=> 3-Oxopalmitoyl-CoA. (S)-3-Hydroxyhexadecanoyl-CoA + NAD+ <=> 3-Oxopalmitoyl-CoA + NADH + H+ (R04737, EC 1.1.1.35). Catalysed by 3-hydroxyacyl-CoA dehydrogenase / enoyl-CoA hydratase / 3-hydroxybutyryl-CoA epimerase: fadJ.
Step 4: 3-Oxopalmitoyl-CoA <=> Tetradecanoyl-CoA + Acetyl-CoA. Reaction R03991. No gene is listed for this step.
Step 5: Tetradecanoyl-CoA <=> trans-Tetradec-2-enoyl-CoA. Tetradecanoyl-CoA + FAD <=> trans-Tetradec-2-enoyl-CoA + FADH2 (R03990, EC 1.3.99.-). Catalysed by acyl-CoA dehydrogenase: fadE_1, fadE_2.
Step 6: trans-Tetradec-2-enoyl-CoA <=> (S)-3-Hydroxytetradecanoyl-CoA. (S)-3-Hydroxytetradecanoyl-CoA <=> trans-Tetradec-2-enoyl-CoA + H2O (R04740, EC 4.2.1.17). Catalysed by 3-hydroxyacyl-CoA dehydrogenase / enoyl-CoA hydratase / 3-hydroxybutyryl-CoA epimerase: fadJ.
Step 7: (S)-3-Hydroxytetradecanoyl-CoA <=> 3-Oxotetradecanoyl-CoA. (S)-3-Hydroxytetradecanoyl-CoA + NAD+ <=> 3-Oxotetradecanoyl-CoA + NADH (R04739, EC 1.1.1.35). Catalysed by 3-hydroxyacyl-CoA dehydrogenase / enoyl-CoA hydratase / 3-hydroxybutyryl-CoA epimerase: fadJ.
Step 8: 3-Oxotetradecanoyl-CoA <=> Lauroyl-CoA + Acetyl-CoA. Reaction R03858. No gene is listed for this step.
Step 9: Lauroyl-CoA <=> 2-trans-Dodecenoyl-CoA. Lauroyl-CoA + FAD <=> 2-trans-Dodecenoyl-CoA + FADH2 (R03857, EC 1.3.99.-). Catalysed by acyl-CoA dehydrogenase: fadE_1, fadE_2.
Step 10: 2-trans-Dodecenoyl-CoA <=> (S)-3-Hydroxydodecanoyl-CoA. (S)-3-Hydroxydodecanoyl-CoA <=> 2-trans-Dodecenoyl-CoA + H2O (R04170, EC 4.2.1.17). Catalysed by 3-hydroxyacyl-CoA dehydrogenase / enoyl-CoA hydratase / 3-hydroxybutyryl-CoA epimerase: fadJ.
Step 11: (S)-3-Hydroxydodecanoyl-CoA <=> 3-Oxododecanoyl-CoA. (S)-3-Hydroxydodecanoyl-CoA + NAD+ <=> 3-Oxododecanoyl-CoA + NADH + H+ (R04741, EC 1.1.1.35). Catalysed by 3-hydroxyacyl-CoA dehydrogenase / enoyl-CoA hydratase / 3-hydroxybutyryl-CoA epimerase: fadJ.
Step 12: 3-Oxododecanoyl-CoA <=> Decanoyl-CoA + Acetyl-CoA. Reaction R04742. No gene is listed for this step.
Step 13: Decanoyl-CoA <=> trans-Dec-2-enoyl-CoA. Decanoyl-CoA + FAD <=> trans-Dec-2-enoyl-CoA + FADH2 (R04754, EC 1.3.99.-). Catalysed by acyl-CoA dehydrogenase: fadE_1, fadE_2.
Step 14: trans-Dec-2-enoyl-CoA <=> (S)-Hydroxydecanoyl-CoA. (S)-Hydroxydecanoyl-CoA <=> trans-Dec-2-enoyl-CoA + H2O (R04744, EC 4.2.1.17). Catalysed by 3-hydroxyacyl-CoA dehydrogenase / enoyl-CoA hydratase / 3-hydroxybutyryl-CoA epimerase: fadJ.
Step 15: (S)-Hydroxydecanoyl-CoA <=> 3-Oxodecanoyl-CoA. Reaction R04743. No gene is listed for this step.
Step 16: 3-Oxodecanoyl-CoA <=> Octanoyl-CoA + Acetyl-CoA. Reaction R03778. No gene is listed for this step.
Step 17: Octanoyl-CoA <=> trans-Oct-2-enoyl-CoA. Octanoyl-CoA + FAD <=> trans-Oct-2-enoyl-CoA + FADH2 (R03777, EC 1.3.99.-). Catalysed by acyl-CoA dehydrogenase: fadE_1, fadE_2.
Step 18: trans-Oct-2-enoyl-CoA <=> (S)-3-Hydroxyoctanoyl-CoA. (S)-3-Hydroxyoctanoyl-CoA <=> trans-Oct-2-enoyl-CoA + H2O (R04746, EC 4.2.1.17). Catalysed by 3-hydroxyacyl-CoA dehydrogenase / enoyl-CoA hydratase / 3-hydroxybutyryl-CoA epimerase: fadJ.
Step 19: (S)-3-Hydroxyoctanoyl-CoA <=> 3-Oxooctanoyl-CoA. (S)-3-Hydroxyoctanoyl-CoA + NAD+ <=> 3-Oxooctanoyl-CoA + NADH + H+ (R04745, EC 1.1.1.35). Catalysed by 3-hydroxyacyl-CoA dehydrogenase / enoyl-CoA hydratase / 3-hydroxybutyryl-CoA epimerase: fadJ.
Step 20: 3-Oxooctanoyl-CoA <=> Hexanoyl-CoA + Acetyl-CoA. Reaction R04747. No gene is listed for this step.
Step 21: Hexanoyl-CoA <=> trans-Hex-2-enoyl-CoA. Hexanoyl-CoA + FAD <=> trans-Hex-2-enoyl-CoA + FADH2 (R04751, EC 1.3.99.-). Catalysed by acyl-CoA dehydrogenase: fadE_1, fadE_2.
Step 22: trans-Hex-2-enoyl-CoA <=> (S)-Hydroxyhexanoyl-CoA. (S)-Hydroxyhexanoyl-CoA <=> trans-Hex-2-enoyl-CoA + H2O (R04749, EC 4.2.1.17). Catalysed by 3-hydroxyacyl-CoA dehydrogenase / enoyl-CoA hydratase / 3-hydroxybutyryl-CoA epimerase: fadJ.
Step 23: (S)-Hydroxyhexanoyl-CoA <=> 3-Oxohexanoyl-CoA. (S)-Hydroxyhexanoyl-CoA + NAD+ <=> 3-Oxohexanoyl-CoA + NADH + H+ (R04748, EC 1.1.1.35). Catalysed by 3-hydroxyacyl-CoA dehydrogenase / enoyl-CoA hydratase / 3-hydroxybutyryl-CoA epimerase: fadJ.
Step 24: 3-Oxohexanoyl-CoA <=> Butanoyl-CoA + Acetyl-CoA. Acetyl-CoA + Butanoyl-CoA <=> CoA + 3-Oxohexanoyl-CoA (R01177, EC 2.3.1.9). Catalysed by acetyl-CoA C-acetyltransferase: thlA_1, fadI, thlA_2.
Step 25: Butanoyl-CoA <=> Crotonoyl-CoA. Butanoyl-CoA + FAD <=> FADH2 + Crotonoyl-CoA (R01175, EC 1.3.99.-). Catalysed by acyl-CoA dehydrogenase: fadE_1, fadE_2.
Step 26: Crotonoyl-CoA <=> (S)-3-Hydroxybutanoyl-CoA. (S)-3-Hydroxybutanoyl-CoA <=> Crotonoyl-CoA + H2O (R03026, EC 4.2.1.150, 4.2.1.17). Catalysed by short-chain-enoyl-CoA hydratase: crt_1 (AQUSIP_23010); 3-hydroxyacyl-CoA dehydrogenase / enoyl-CoA hydratase / 3-hydroxybutyryl-CoA epimerase: fadJ.
Step 27: (S)-3-Hydroxybutanoyl-CoA <=> Acetoacetyl-CoA. (S)-3-Hydroxybutanoyl-CoA + NAD+ <=> Acetoacetyl-CoA + NADH + H+ (R01975, EC 1.1.1.35). Catalysed by 3-hydroxyacyl-CoA dehydrogenase / enoyl-CoA hydratase / 3-hydroxybutyryl-CoA epimerase: fadJ.
Step 28: Acetoacetyl-CoA <=> Acetyl-CoA. Reaction R00238 (thlA_1, fadI, thlA_2), as in step 1 of module M00088.

## Tetrahydrofolate biosynthesis, GTP => THF (module M00126, partly present)
Step 1: GTP <=> Formamidopyrimidine nucleoside triphosphate. Reaction R00428 (folE), as in step 1 of module M00988.
Step 2: Formamidopyrimidine nucleoside triphosphate <=> 2,5-Diaminopyrimidine nucleoside triphosphate. Reaction R05046 (folE), as in step 2 of module M00988.
Step 3: 2,5-Diaminopyrimidine nucleoside triphosphate <=> 2,5-Diamino-6-(5'-triphosphoryl-3',4'-trihydroxy-2'-oxopentyl)-amino-4-oxopyrimidine. Reaction R05048 (folE), as in step 3 of module M00988.
Step 4: 2,5-Diamino-6-(5'-triphosphoryl-3',4'-trihydroxy-2'-oxopentyl)-amino-4-oxopyrimidine <=> 7,8-Dihydroneopterin 3'-triphosphate. Reaction R04639 (folE), as in step 4 of module M00988.
Step 5: 7,8-Dihydroneopterin 3'-triphosphate <=> Dihydroneopterin phosphate. Reaction R04638. No gene is listed for this step.
Step 6: Dihydroneopterin phosphate <=> 7,8-Dihydroneopterin. Reaction R04621. No gene is listed for this step.
Step 7: 7,8-Dihydroneopterin <=> 6-(Hydroxymethyl)-7,8-dihydropterin. 7,8-Dihydroneopterin <=> Glycolaldehyde + 6-(Hydroxymethyl)-7,8-dihydropterin (R03504, EC 4.1.2.25). Catalysed by 7,8-dihydroneopterin aldolase/epimerase/oxygenase: AQUSIP_00050.
Step 8: 6-(Hydroxymethyl)-7,8-dihydropterin <=> 6-Hydroxymethyl-7,8-dihydropterin diphosphate. ATP + 6-(Hydroxymethyl)-7,8-dihydropterin <=> AMP + 6-Hydroxymethyl-7,8-dihydropterin diphosphate (R03503, EC 2.7.6.3). Catalysed by 2-amino-4-hydroxy-6-hydroxymethyldihydropteridine diphosphokinase / dihydropteroate synthase: folP (AQUSIP_00040).
Step 9: From the product of step 7: 6-(Hydroxymethyl)-7,8-dihydropterin <=> Dihydropteroate. 6-(Hydroxymethyl)-7,8-dihydropterin + 4-Aminobenzoate <=> Dihydropteroate + H2O (R03066, EC 2.5.1.15). Catalysed by 2-amino-4-hydroxy-6-hydroxymethyldihydropteridine diphosphokinase / dihydropteroate synthase: folP.
Step 10: From the product of step 8: 6-Hydroxymethyl-7,8-dihydropterin diphosphate <=> Dihydropteroate. 6-Hydroxymethyl-7,8-dihydropterin diphosphate + 4-Aminobenzoate <=> Diphosphate + Dihydropteroate (R03067, EC 2.5.1.15). Catalysed by 2-amino-4-hydroxy-6-hydroxymethyldihydropteridine diphosphokinase / dihydropteroate synthase: folP.
Step 11: Dihydropteroate <=> Dihydrofolate. ATP + Dihydropteroate + L-Glutamate <=> ADP + Orthophosphate + Dihydrofolate (R02237, EC 6.3.2.12, 6.3.2.17). Catalysed by dihydrofolate synthase / folylpolyglutamate synthase: folC (AQUSIP_00030).
Step 12: Dihydrofolate <=> Tetrahydrofolate. Tetrahydrofolate + NAD+ <=> Dihydrofolate + NADH + H+ (R00936, EC 1.5.1.3). Catalysed by dihydrofolate reductase: dfrA (AQUSIP_21770). Alternatively: Tetrahydrofolate + NADP+ <=> Dihydrofolate + NADPH + H+ (R00939, EC 1.5.1.3). Catalysed by dihydrofolate reductase: dfrA.

## De novo purine biosynthesis, PRPP + glutamine => IMP (module M00048, partly present)
Step 1: 5-Phospho-alpha-D-ribose 1-diphosphate + L-Glutamine <=> 5-Phosphoribosylamine. 5-Phosphoribosylamine + Diphosphate + L-Glutamate <=> L-Glutamine + 5-Phospho-alpha-D-ribose 1-diphosphate + H2O (R01072, EC 2.4.2.14). Catalysed by amidophosphoribosyltransferase: purF_1 (AQUSIP_18710).
Step 2: 5-Phosphoribosylamine <=> 5'-Phosphoribosylglycinamide. ATP + 5-Phosphoribosylamine + Glycine <=> ADP + Orthophosphate + 5'-Phosphoribosylglycinamide (R04144, EC 6.3.4.13). Catalysed by phosphoribosylamine---glycine ligase: purD (AQUSIP_18700).
Step 3: 5'-Phosphoribosylglycinamide <=> 5'-Phosphoribosyl-N-formylglycinamide. 10-Formyltetrahydrofolate + 5'-Phosphoribosylglycinamide <=> Tetrahydrofolate + 5'-Phosphoribosyl-N-formylglycinamide (R04325, EC 2.1.2.2). Catalysed by phosphoribosylglycinamide formyltransferase 1: purN (AQUSIP_18690). Alternatively: Formate + ATP + 5'-Phosphoribosylglycinamide <=> ADP + Orthophosphate + 5'-Phosphoribosyl-N-formylglycinamide (R06974, EC 6.3.1.21). Catalysed by phosphoribosylglycinamide formyltransferase 2: purT (AQUSIP_09410).
Step 4: 5'-Phosphoribosyl-N-formylglycinamide <=> 2-(Formamido)-N1-(5'-phosphoribosyl)acetamidine. ATP + 5'-Phosphoribosyl-N-formylglycinamide + L-Glutamine + H2O <=> ADP + Orthophosphate + 2-(Formamido)-N1-(5'-phosphoribosyl)acetamidine + L-Glutamate (R04463, EC 6.3.5.3). Catalysed by phosphoribosylformylglycinamidine synthase subunit PurQ / glutaminase: purQ (AQUSIP_18730); phosphoribosylformylglycinamidine synthase subunit PurL: purL (AQUSIP_18750).
Step 5: 2-(Formamido)-N1-(5'-phosphoribosyl)acetamidine <=> Aminoimidazole ribotide. ATP + 2-(Formamido)-N1-(5'-phosphoribosyl)acetamidine <=> ADP + Orthophosphate + Aminoimidazole ribotide (R04208, EC 6.3.3.1). Catalysed by phosphoribosylformylglycinamidine cyclo-ligase: purM (AQUSIP_18740).
Step 6: Aminoimidazole ribotide <=> 5-Carboxyamino-1-(5-phospho-D-ribosyl)imidazole. Reaction R07404. No gene is listed for this step.
Step 7: 5-Carboxyamino-1-(5-phospho-D-ribosyl)imidazole <=> 1-(5-Phospho-D-ribosyl)-5-amino-4-imidazolecarboxylate (R07405, EC 5.4.99.18). Catalysed by 5-(carboxyamino)imidazole ribonucleotide mutase: purE (AQUSIP_18650).
Step 8: 1-(5-Phospho-D-ribosyl)-5-amino-4-imidazolecarboxylate <=> 1-(5'-Phosphoribosyl)-5-amino-4-(N-succinocarboxamide)-imidazole. ATP + 1-(5-Phospho-D-ribosyl)-5-amino-4-imidazolecarboxylate + L-Aspartate <=> ADP + Orthophosphate + 1-(5'-Phosphoribosyl)-5-amino-4-(N-succinocarboxamide)-imidazole (R04591, EC 6.3.2.6). Catalysed by phosphoribosylaminoimidazole-succinocarboxamide synthase: purC (AQUSIP_18720).
Step 9: 1-(5'-Phosphoribosyl)-5-amino-4-(N-succinocarboxamide)-imidazole <=> 1-(5'-Phosphoribosyl)-5-amino-4-imidazolecarboxamide. 1-(5'-Phosphoribosyl)-5-amino-4-(N-succinocarboxamide)-imidazole <=> Fumarate + 1-(5'-Phosphoribosyl)-5-amino-4-imidazolecarboxamide (R04559, EC 4.3.2.2). Catalysed by adenylosuccinate lyase: purB (AQUSIP_14660).
Step 10: 1-(5'-Phosphoribosyl)-5-amino-4-imidazolecarboxamide <=> 1-(5'-Phosphoribosyl)-5-formamido-4-imidazolecarboxamide. 10-Formyltetrahydrofolate + 1-(5'-Phosphoribosyl)-5-amino-4-imidazolecarboxamide <=> Tetrahydrofolate + 1-(5'-Phosphoribosyl)-5-formamido-4-imidazolecarboxamide (R04560, EC 2.1.2.3). Catalysed by phosphoribosylaminoimidazolecarboxamide formyltransferase / IMP cyclohydrolase: purH (AQUSIP_18660).
Step 11: 1-(5'-Phosphoribosyl)-5-formamido-4-imidazolecarboxamide <=> IMP. IMP + H2O <=> 1-(5'-Phosphoribosyl)-5-formamido-4-imidazolecarboxamide (R01127, EC 3.5.4.10). Catalysed by phosphoribosylaminoimidazolecarboxamide formyltransferase / IMP cyclohydrolase: purH.

## Lysine biosynthesis, succinyl-DAP pathway, aspartate => lysine (module M00016, partly present)
Step 1: L-Aspartate <=> 4-Phospho-L-aspartate. ATP + L-Aspartate <=> ADP + 4-Phospho-L-aspartate (R00480, EC 2.7.2.4). Catalysed by aspartate kinase: AQUSIP_15610.
Step 2: 4-Phospho-L-aspartate <=> L-Aspartate 4-semialdehyde. L-Aspartate 4-semialdehyde + Orthophosphate + NADP+ <=> 4-Phospho-L-aspartate + NADPH + H+ (R02291, EC 1.2.1.11). Catalysed by aspartate-semialdehyde dehydrogenase: asd2 (AQUSIP_11610).
Step 3: L-Aspartate 4-semialdehyde <=> (2S,4S)-4-Hydroxy-2,3,4,5-tetrahydrodipicolinate. L-Aspartate 4-semialdehyde + Pyruvate <=> (2S,4S)-4-Hydroxy-2,3,4,5-tetrahydrodipicolinate + H2O (R10147, EC 4.3.3.7). Catalysed by 4-hydroxy-tetrahydrodipicolinate synthase: dapA (AQUSIP_16150).
Step 4: (2S,4S)-4-Hydroxy-2,3,4,5-tetrahydrodipicolinate <=> 2,3,4,5-Tetrahydrodipicolinate. 2,3,4,5-Tetrahydrodipicolinate + NAD+ + H2O <=> (2S,4S)-4-Hydroxy-2,3,4,5-tetrahydrodipicolinate + NADH + H+ (R04198, EC 1.17.1.8). Catalysed by 4-hydroxy-tetrahydrodipicolinate reductase: dapB (AQUSIP_20390). Alternatively: 2,3,4,5-Tetrahydrodipicolinate + NADP+ + H2O <=> (2S,4S)-4-Hydroxy-2,3,4,5-tetrahydrodipicolinate + NADPH + H+ (R04199, EC 1.17.1.8). Catalysed by 4-hydroxy-tetrahydrodipicolinate reductase: dapB.
Step 5: 2,3,4,5-Tetrahydrodipicolinate <=> N-Succinyl-2-L-amino-6-oxoheptanedioate. Succinyl-CoA + 2,3,4,5-Tetrahydrodipicolinate + H2O <=> CoA + N-Succinyl-2-L-amino-6-oxoheptanedioate (R04365, EC 2.3.1.117). Catalysed by 2,3,4,5-tetrahydropyridine-2,6-dicarboxylate N-succinyltransferase: dapD (AQUSIP_14740).
Step 6: N-Succinyl-2-L-amino-6-oxoheptanedioate <=> N-Succinyl-LL-2,6-diaminoheptanedioate. Reaction R04475. No gene is listed for this step.
Step 7: N-Succinyl-LL-2,6-diaminoheptanedioate <=> LL-2,6-Diaminoheptanedioate. N-Succinyl-LL-2,6-diaminoheptanedioate + H2O <=> Succinate + LL-2,6-Diaminoheptanedioate (R02734, EC 3.5.1.18). Catalysed by succinyl-diaminopimelate desuccinylase: dapE_2 (AQUSIP_14750).
Step 8: LL-2,6-Diaminoheptanedioate <=> meso-2,6-Diaminoheptanedioate (R02735, EC 5.1.1.7). Catalysed by diaminopimelate epimerase: dapF (AQUSIP_22090).
Step 9: meso-2,6-Diaminoheptanedioate <=> L-Lysine. meso-2,6-Diaminoheptanedioate <=> L-Lysine + CO2 (R00451, EC 4.1.1.20). Catalysed by diaminopimelate decarboxylase: lysA_1 (AQUSIP_25480), lysA_2 (AQUSIP_26000).

## Reductive pentose phosphate cycle (Calvin cycle) (module M00165, partly present)
Step 1: CO2 + D-Ribulose 1,5-bisphosphate <=> 3-Phospho-D-glycerate. Reaction R00024. No gene is listed for this step.
Step 2: 3-Phospho-D-glycerate <=> 3-Phospho-D-glyceroyl phosphate. Reaction R01512 (pgk), as in step 7 of module M00001.
Step 3: 3-Phospho-D-glyceroyl phosphate <=> D-Glyceraldehyde 3-phosphate. Reaction R01061 (gap), as in step 6 of module M00001.
Step 4: D-Glyceraldehyde 3-phosphate <=> Glycerone phosphate. Reaction R01015 (tpiA), as in step 5 of module M00001.
Step 5: D-Glyceraldehyde 3-phosphate + Glycerone phosphate <=> D-Fructose 1,6-bisphosphate. Reaction R01068 (fda), as in step 4 of module M00001.
Step 6: D-Fructose 1,6-bisphosphate <=> D-Fructose 6-phosphate. Reaction R00762. No gene is listed for this step.
Step 7: D-Fructose 6-phosphate + D-Glyceraldehyde 3-phosphate <=> D-Erythrose 4-phosphate + D-Xylulose 5-phosphate (R01067, EC 2.2.1.1). Catalysed by transketolase: tktA (AQUSIP_21450).
Step 8: D-Erythrose 4-phosphate + Glycerone phosphate <=> Sedoheptulose 1,7-bisphosphate. Sedoheptulose 1,7-bisphosphate <=> Glycerone phosphate + D-Erythrose 4-phosphate (R01829, EC 4.1.2.13). Catalysed by fructose-bisphosphate aldolase, class I: fda.
Step 9: From the product of step 7: D-Erythrose 4-phosphate + D-Fructose 6-phosphate <=> Sedoheptulose 7-phosphate + D-Glyceraldehyde 3-phosphate. Reaction R08575. No gene is listed for this step.
Step 10: From the product of step 8: Sedoheptulose 1,7-bisphosphate <=> Sedoheptulose 7-phosphate. Reaction R01845. No gene is listed for this step.
Step 11: Sedoheptulose 7-phosphate + D-Glyceraldehyde 3-phosphate <=> D-Ribose 5-phosphate + D-Xylulose 5-phosphate (R01641, EC 2.2.1.1). Catalysed by transketolase: tktA.
Step 12: D-Ribose 5-phosphate <=> D-Ribulose 5-phosphate (R01056, EC 5.3.1.6). Catalysed by ribose 5-phosphate isomerase A: rpiA (AQUSIP_19640).
